One subsystem of ecoli_k12_genome (kshitijtandon/fisabio-gapseq-workshop), a genome-scale metabolic model of an organism or community that the file does not name: 12 reactions and 4 genes.

reaction | equation | compartment | EC | gene rule | PMID
sn-Glycero-3-phosphocholine glycerophosphohydrolase | H2O + Glycerophosphocholine -> H+ + Choline + Glycerol-3-phosphate | cytosol | 3.1.4.46 | NP_416742.1 | -
glycerol-3-phosphate dehydrogenase (menaquinone 7) | Glycerol-3-phosphate + Menaquinone 7 -> Glycerone-phosphate + mql7 | cytosol | 1.1.5.3 | NP_416744.1 and NP_416745.1 and NP_416746.1 | -
sn-glycerol 3-phosphate:ubiquinone-8 oxidoreductase | Glycerol-3-phosphate + Ubiquinone-8 -> Glycerone-phosphate + Ubiquinol-8 | cytosol | 1.1.5.3 | NP_416744.1 and NP_416745.1 and NP_416746.1 | -
glycerol-3-phosphate dehydrogenase (menaquinone-8) | Glycerol-3-phosphate + Menaquinone 8 -> Glycerone-phosphate + Menaquinol 8 | cytosol | 1.1.5.3 | NP_416744.1 and NP_416745.1 and NP_416746.1 | -
anaerobic glycerol-3-phosphate dehydrogenase | Glycerol-3-phosphate + 2-Demethylmenaquinone 8 -> Glycerone-phosphate + 2-Demethylmenaquinol 8 | cytosol | 1.1.5.3 | NP_416744.1 and NP_416745.1 and NP_416746.1 | -
glycerol-3-phosphate dehydrogenase (methylmenaquinone 7) | Glycerol-3-phosphate + methylmenaquinone 7 -> Glycerone-phosphate + methymenaquinol 7 | cytosol | 1.1.5.3 | NP_416744.1 and NP_416745.1 and NP_416746.1 | -
sn-glycerol 3-phosphate:ubiquinone oxidoreductase | Glycerol-3-phosphate + Q -> Glycerone-phosphate + QH2 | cytosol | 1.1.5.3 | NP_416744.1 and NP_416745.1 and NP_416746.1 | -
sn-glycerol 3-phosphate:quinone oxidoreductase | Glycerol-3-phosphate + Chinone -> Glycerone-phosphate + Quinol | cytosol | 1.1.5.3 | NP_416744.1 and NP_416745.1 and NP_416746.1 | -
1-(sn-glycero-3-phospho)-1D-myo-inositol glycerophosphohydrolase | H2O + sn-glycero-3-Phospho-1-inositol -> H+ + Glycerol-3-phosphate + L-Inositol | cytosol | 3.1.4.46 | NP_416742.1 | -
sn-Glycero-3-phosphoethanolamine glycerophosphohydrolase | H2O + Glycerophosphoethanolamine -> H+ + Aminoethanol + Glycerol-3-phosphate | cytosol | 3.1.4.46 | NP_416742.1 | -
Glycerophosphodiester phosphodiesterase (Glycerophosphoserine) | H2O + Glycerophosphoserine -> H+ + L-Serine + Glycerol-3-phosphate | cytosol | 3.1.4.46 | NP_416742.1 | -
Glycerophosphodiester phosphodiesterase (Glycerophosphoglycerol) | H2O + Glycerophosphoglycerol -> H+ + Glycerol-3-phosphate + Glycerol | cytosol | 3.1.4.46 | NP_416742.1 | -

Genes: NP_416742.1, NP_416744.1, NP_416745.1, NP_416746.1

Subsystem: glycerophosphodiester degradation